Model Exported from COBRA Toolbox (emilpaulitz/PCM): MetaCyc:jasmonic acid biosynthesis
Organism: an organism or community that the file does not name
7 reactions and 7 genes.

- O2, oxygen [chloroplast] + [FA0101] FA 18:3(9Z,12Z,15Z) [chloroplastMembrane] + 0.381259 prot_G00277 [chloroplast] => [FA0200] FA 18:3;O2 [(9Z,11E,15Z)-(13S)-Hydroperoxyoctadeca-9,11,15-trienoate] [chloroplastMembrane]. 13-lipoperoxidase (EC 1.13.11.12), encoded by ATKyr_1_1G60260.
- [FA0200] FA 18:3;O2 [(9Z,11E,15Z)-(13S)-Hydroperoxyoctadeca-9,11,15-trienoate] [chloroplastMembrane] + 0.0252335 prot_G01568 [chloroplast] => [FA0200] FA 18:4;O [(9Z)-(13S)-12,13-Epoxyoctadeca-9,11,15-trienoate] [chloroplastMembrane] + H2O, water [chloroplast]. Allene oxide synthase (EC 4.2.1.92), encoded by ATKyr_1_5G41860.
- [FA0200] FA 18:4;O [(9Z)-(13S)-12,13-Epoxyoctadeca-9,11,15-trienoate] [chloroplastMembrane] + 0.0860222 prot_G00837 [chloroplast] => [FA0201] FA 18:4;O [(15Z)-12-Oxophyto-10,15-dienoate] [chloroplastMembrane]. Allene oxide cyclase (EC 5.3.99.6), encoded by ATKyr_1_3G34810.
- [FA0200] FA 18:4;O [(9Z)-(13S)-12,13-Epoxyoctadeca-9,11,15-trienoate] [chloroplastMembrane] + 0.0854074 prot_G00805 [chloroplast] => [FA0201] FA 18:4;O [(15Z)-12-Oxophyto-10,15-dienoate] [chloroplastMembrane]. Allene oxide cyclase (EC 5.3.99.6), encoded by ATKyr_1_3G34820.
- [FA0200] FA 18:4;O [(9Z)-(13S)-12,13-Epoxyoctadeca-9,11,15-trienoate] [chloroplastMembrane] + 0.0883037 prot_G00882 [chloroplast] => [FA0201] FA 18:4;O [(15Z)-12-Oxophyto-10,15-dienoate] [chloroplastMembrane]. Allene oxide cyclase (EC 5.3.99.6), encoded by ATKyr_1_3G34830.
- O2, oxygen [chloroplast] + [FA0101] FA 18:3(9Z,12Z,15Z) [chloroplastMembrane] + 0.382361 prot_G00012 [chloroplast] => [FA0200] FA 18:3;O2 [(9Z,11E,15Z)-(13S)-Hydroperoxyoctadeca-9,11,15-trienoate] [chloroplastMembrane]. 13-lipoperoxidase (EC 1.13.11.12), encoded by ATKyr_1_1G64950.
- O2, oxygen [chloroplast] + [FA0101] FA 18:3(9Z,12Z,15Z) [chloroplastMembrane] + 0.372209 prot_G00905 [chloroplast] => [FA0200] FA 18:3;O2 [(9Z,11E,15Z)-(13S)-Hydroperoxyoctadeca-9,11,15-trienoate] [chloroplastMembrane]. 13-lipoperoxidase (EC 1.13.11.12), encoded by ATKyr_1_3G41030.

Genes: ATKyr_1_5G41860, ATKyr_1_3G34810, ATKyr_1_3G34820, ATKyr_1_3G34830, ATKyr_1_1G60260, ATKyr_1_1G64950, ATKyr_1_3G41030